AGORA 1.03 Bifidobacterium longum infantis ATCC 15697, a genome-scale metabolic model of Bifidobacterium longum infantis ATCC 15697: subsystems with one or two reactions

Aminobenzoate degradation
1. 4-Nitrophenyl phosphate phosphohydrolase (4NTPPH2)
   4-nitrophenyl phosphate(2-) + H2O -> H+ + phosphate + 4-Hydroxynitrobenzene, p-Nitrophenol  (cytosol)
   Genes: 391904.5.peg.144

Tropane, piperidine and pyridine alkaloid biosynthesis
1. 2-Aminoadipate 6-semialdehyde (AADSACYCL), EC 1.2.1.31, 1.4.1.18
   L-allysine -> H2O + H+ + 1-piperideine-6-carboxylate  (cytosol)

Butanoate metabolism
1. acetolactate decarboxylase (ACLDC), EC 4.1.1.5
   (S)-2-Acetolactate + H+ -> (R)-Acetoin + CO2  (cytosol)
   Genes: 391904.5.peg.2248

Glutathione metabolism
1. Alanyl Aminopeptidase (Cys-Gly) (AMPTASECG), EC 3.4.11.1, 3.4.11.2, 3.4.11.23
   L-cysteinylglycine + H2O -> L-cysteine + Glycine  (cytosol)
   Genes: 391904.5.peg.2004 or 391904.5.peg.2004 or 391904.5.peg.2049 or 391904.5.peg.579

Biotin metabolism
1. biotin-[acetyl-CoA-carboxylase] ligase, irreversible (BACCLi)
   Biotinyl-5-AMP + Diphosphate -> ATP + Biotin + H+  (cytosol)
   Genes: 391904.5.peg.2298
2. biotin-carboxyl-carrier-protein:carbon-dioxide ligase (ADP-forming) (BTNCLi)
   Holocarboxylase (biotin covalent bound to Lys residue of apoC) + ATP + Bicarbonate -> ADP + Carboxybiotin-carboxyl-carrier protein + H+ + phosphate  (cytosol)
   Genes: 391904.5.peg.2296 and 391904.5.peg.2298

Nitrogen metabolism
1. carbamate hydro-lyase (CBMTHL2)
   Carbamate + 2 H+ <-> CO2 + Ammonium  (cytosol)

Heme synthesis
1. Coproporphyrinogen Oxidase (O2 Required) (CPPPGO), EC 1.3.3.3
   Coproporphyrinogen III + 2 H+ + O2 -> 2 CO2 + 2 H2O + Protoporphyrinogen IX  (cytosol)
   Genes: 391904.5.peg.1502

Ubiquinone and other terpenoid-quinone biosynthesis
1. 1,4-dihydroxy-2-naphthoate octaprenyltransferase (EC 2.5.1.74) (DHNAOPT)
   1,4-Dihydroxy-2-naphthoate + Phytyl diphosphate <-> CO2 + Demethylphylloquinone + H+ + Diphosphate  (cytosol)
   Genes: 391904.5.peg.2170
2. 1,4-dihydroxy-2-naphthoate octaprenyltransferase (DHNAOT4), EC 2.5.1.74
   1,4-Dihydroxy-2-naphthoate + H+ + all-trans-Octaprenyl diphosphate -> 2-Demethylmenaquinol 8 + CO2 + Diphosphate  (cytosol)
   Genes: 391904.5.peg.2170

Lipopolysaccharide biosynthesis
1. Glucosyltransferase IV, reversible (GLCTR4r)
   phosphate + Sucrose <-> D-Fructose + D-Glucose 1-phosphate  (cytosol)
   Genes: 391904.5.peg.130

tRNA Charging
1. Glutamyl-tRNA synthetase (GLUTRS), EC 6.1.1, 6.1.1.17, 6.1.1.24
   ATP + L-glutamate(1-) + tRNA (Glu) -> AMP + L-Glutamyl-tRNA(Glu) + Diphosphate  (cytosol)
   Genes: 391904.5.peg.193

Tetrahydrobiopterin metabolism
1. GTP Cyclohydrolase I (GTPCI), EC 3.5.4.16
   GTP + H2O -> 7,8-dihydroneopterin 3-triphosphate(4-) + Formate + H+  (cytosol)
   Genes: 391904.5.peg.535

Miscellaneous
1. Carboxylic Acid Dissociation (H2CO3D)
   CO2 + H2O <-> H+ + Bicarbonate  (cytosol)
   Genes: 391904.5.peg.32

Oxidative phosphorylation
1. Inorganic Diphosphatase (PPA), EC 3.6.1.1
   H2O + Diphosphate -> H+ + 2 phosphate  (cytosol)
   Genes: 391904.5.peg.282

Lipoate metabolism
1. RE1944 (RE1944C), EC 2.7.7.63, 6.3.1.20
   ATP + Lipoate <-> lipoyl-AMP(1-) + Diphosphate  (cytosol)
   Genes: 391904.5.peg.2088

Others
1. RE3351C
   5-Hydroxyisourate + H2O <-> (R)-Allantoin + CO2  (cytosol)
2. Peptide-methionine thioredoxin-disulfide S-oxidoreductase (TRDOXOX)
   H2O + Peptide-L-methionine + Oxidized thioredoxin <-> Peptide-L-methionine (R)-S-oxide + Reduced thioredoxin  (cytosol)
   Genes: 391904.5.peg.88

Nucleotide sugar metabolism
1. DTDPglucose 4, 6-Dehydratase (TDPGDH), EC 4.2.1.46
   dTDP-glucose(2-) -> dTDP-4-dehydro-6-deoxy-alpha-D-glucose(2-) + H2O  (cytosol)
   Genes: 391904.5.peg.2405

ROS detoxification
1. hydrogen peroxide reductase (thioredoxin) (THIORDXi), EC 1.11.1.15, 1.11.1.16
   Hydrogen peroxide + Reduced thioredoxin -> 2 H2O + Oxidized thioredoxin  (cytosol)
   Genes: 391904.5.peg.2096